One subsystem of Path2Models BMID000000140417, a genome-scale metabolic model of Oceanithermus profundus (strain DSM 14977 / NBRC 100410 / VKM B-2274 / 506): 3 reactions and 2 genes.
The model assigns no subsystems; reactions are grouped by the KEGG pathway of their KEGG reaction, so a group may be only a fragment of its pathway. Arrows are two-way because the pipeline did not curate directions.

reaction | equation | compartment | EC | gene rule | PMID
L-Valine:2-oxoglutarate aminotransferase | 3-methyl-2-oxobutanoate + L-glutamate ⇌ L-valine zwitterion + 2-oxoglutarate | intracellular | 2.6.1.42, 2.6.1.6 | Ocepr_1966 or MetaCyc_GH5I_2010_MONOMER | -
L-Isoleucine:2-oxoglutarate aminotransferase | 2-oxoglutarate + L-isoleucine zwitterion ⇌ (S)-3-methyl-2-oxovalerate + L-glutamate | intracellular | 2.6.1.42, 2.6.1.67 | Ocepr_1966 or MetaCyc_GH5I_2010_MONOMER | -
L-Leucine:2-oxoglutarate aminotransferase | 4-methyl-2-oxopentanoate + L-glutamate ⇌ L-leucine zwitterion + 2-oxoglutarate | intracellular | 2.6.1.42, 2.6.1.6, 2.6.1.67 | Ocepr_1966 or MetaCyc_GH5I_2010_MONOMER | -

Subsystem: Glucosinolate biosynthesis